Purine and Pyrimidine Biosynthesis in Bacillus clausii KSM K16
Subsystem of EMBL GEMs Bacillus clausii KSM K16, a genome-scale metabolic model of Bacillus clausii KSM K16. It holds 19 reactions and 22 genes.
The model file names no subsystems; reactions are grouped by the subsystem or pathway that their identifiers have in BiGG, VMH, KEGG or MetaCyc, so a group may be only a fragment of its pathway.

1. Aspartate carbamoyltransferase, EC 2.1.3.2
   L-Aspartate + Carbamoyl phosphate → N-Carbamoyl-L-aspartate + H+ + Phosphate  (cytosol)
   Genes: WP_011247179.1

2. Dihydroorotase, EC 3.5.2.3
   (S)-Dihydroorotate + H2O ⇌ N-Carbamoyl-L-aspartate + H+  (cytosol)
   Genes: WP_011245419.1 or WP_011246253.1 or WP_011247178.1

3. CTP synthase (glutamine), EC 6.3.4.2
   ATP + L-Glutamine + H2O + UTP → ADP + CTP + L-Glutamate + 2 H+ + Phosphate  (cytosol)
   Genes: WP_011248720.1

4. Dihydoorotic acid dehydrogenase  irreversible, EC 1.3.99.11
   (S)-Dihydroorotate + O2 → Hydrogen peroxide + Orotate  (cytosol)
   Genes: WP_011247174.1 and WP_011247175.1

5. Orotate phosphoribosyltransferase, EC 2.4.2.10
   Orotidine 5'-phosphate + Diphosphate ⇌ Orotate + 5-Phospho-alpha-D-ribose 1-diphosphate  (cytosol)
   Genes: WP_011247172.1

6. Glutamine phosphoribosyldiphosphate amidotransferase, EC 2.4.2.14
   L-Glutamine + H2O + 5-Phospho-alpha-D-ribose 1-diphosphate → L-Glutamate + Diphosphate + 5-Phospho-beta-D-ribosylamine  (cytosol)
   Genes: WP_011245886.1

7. Phosphoribosylglycinamide synthase, EC 6.3.4.13
   ATP + Glycine + 5-Phospho-beta-D-ribosylamine ⇌ ADP + N1-(5-Phospho-D-ribosyl)glycinamide + H+ + Phosphate  (cytosol)
   Genes: WP_011245890.1

8. Phosphoribosylglycinamide formyltransferase, EC 2.1.2.2
   10-Formyltetrahydrofolate + N1-(5-Phospho-D-ribosyl)glycinamide ⇌ N2-Formyl-N1-(5-phospho-D-ribosyl)glycinamide + H+ + 5,6,7,8-Tetrahydrofolate  (cytosol)
   Genes: WP_011245888.1

9. Phosphoribosylformylglycinamidine synthase, EC 6.3.5.3
   ATP + N2-Formyl-N1-(5-phospho-D-ribosyl)glycinamide + L-Glutamine + H2O → ADP + 2-(Formamido)-N1-(5-phospho-D-ribosyl)acetamidine + L-Glutamate + H+ + Phosphate  (cytosol)
   Genes: WP_011247452.1

10. Phosphoribosylaminoimidazolecarboxamide formyltransferase, EC 2.1.2.3
   10-Formyltetrahydrofolate + 5-Amino-1-(5-Phospho-D-ribosyl)imidazole-4-carboxamide ⇌ 5-Formamido-1-(5-phospho-D-ribosyl)imidazole-4-carboxamide + 5,6,7,8-Tetrahydrofolate  (cytosol)
   Genes: WP_011245889.1

11. Orotidine-5'-phosphate decarboxylase, EC 4.1.1.23
   H+ + Orotidine 5'-phosphate → CO2 + UMP  (cytosol)
   Genes: WP_011247173.1

12. Phosphoribosylaminoimidazolesuccinocarboxamide synthase, EC 6.3.2.6
   5-amino-1-(5-phospho-D-ribosyl)imidazole-4-carboxylate + L-Aspartate + ATP → (S)-2-[5-Amino-1-(5-phospho-D-ribosyl)imidazole-4-carboxamido]succinate + ADP + H+ + Phosphate  (cytosol)
   Genes: WP_011245882.1

13. Adenylosuccinate lyase, EC 4.3.2.2
   (S)-2-[5-Amino-1-(5-phospho-D-ribosyl)imidazole-4-carboxamido]succinate ⇌ 5-Amino-1-(5-Phospho-D-ribosyl)imidazole-4-carboxamide + Fumarate  (cytosol)
   Genes: WP_011245881.1 or WP_011246929.1

14. Adenylsuccinate lyase, EC 4.3.2.2
   N6-(1,2-Dicarboxyethyl)-AMP ⇌ AMP + Fumarate  (cytosol)
   Genes: WP_011245881.1 or WP_011246929.1

15. Adenylosuccinate synthase, EC 6.3.4.4
   L-Aspartate + GTP + IMP → N6-(1,2-Dicarboxyethyl)-AMP + GDP + 2 H+ + Phosphate  (cytosol)
   Genes: WP_011248933.1

16. Guanylate kinase  GMPdATP, EC 2.7.4.8
   DATP + GMP ⇌ DADP + GDP  (cytosol)
   Genes: WP_011247165.1

17. GMP reductase, EC 1.7.1.7
   GMP + 2 H+ + NADPH → IMP + NADP+ + Ammonium  (cytosol)
   Genes: WP_035202909.1

18. IMP dehydrogenase, EC 1.1.1.205
   H2O + IMP + NAD+ → H+ + NADH + Xanthosine 5'-phosphate  (cytosol)
   Genes: WP_011244875.1

19. GMP synthase, EC 6.3.5.2
   ATP + L-Glutamine + H2O + Xanthosine 5'-phosphate → AMP + L-Glutamate + GMP + 2 H+ + Diphosphate  (cytosol)
   Genes: WP_011245791.1

Genes: WP_011245881.1, WP_011246929.1, WP_011248933.1, WP_011245889.1, WP_011247179.1, WP_011248720.1, WP_011247174.1, WP_011247175.1, WP_011245419.1, WP_011246253.1, WP_011247178.1, WP_011245888.1, WP_011247165.1, WP_011245886.1, WP_035202909.1, WP_011245791.1, WP_011244875.1, WP_011247173.1, WP_011247172.1, WP_011245890.1, WP_011245882.1, WP_011247452.1